Nucleotide salvage pathway in Enterococcus faecalis AR01 DG
Subsystem of AGORA2 Enterococcus faecalis AR01 DG, a genome-scale metabolic model of Enterococcus faecalis AR01 DG, version 2.01. It holds 4 reactions and 4 genes.

1. Adenine Phosphoribosyltransferase (ADPT), EC 2.4.2.7, 2.4.2.8
   Adenine + 5-Phospho-alpha-D-ribose 1-diphosphate → AMP + Diphosphate  (cytosol)
   Genes: EFFG_RS11930

2. Guanine Phosphoribosyltransferase (GUAPRT), EC 2.4.2.22, 2.4.2.7, 2.4.2.8
   Guanine + 5-Phospho-alpha-D-ribose 1-diphosphate → GMP + Diphosphate  (cytosol)
   Genes: EFFG_RS0105970

3. Hypoxanthine Phosphoribosyltransferase (Hypoxanthine) (HXPRT), EC 2.4.2.8
   Hypoxanthine + 5-Phospho-alpha-D-ribose 1-diphosphate → IMP + Diphosphate  (cytosol)
   Genes: EFFG_RS0105970

4. uracil phosphoribosyltransferase (UPPRT), EC 2.4.2.9
   5-Phospho-alpha-D-ribose 1-diphosphate + uracil → Diphosphate + UMP  (cytosol)
   Genes: EFFG_RS12090 and (EFFG_RS14585 or EFFG_RS12090)

Genes: EFFG_RS11930, EFFG_RS0105970, EFFG_RS12090, EFFG_RS14585